Methane metabolism - Helicobacter pylori HUP-B14
KEGG pathway hcn00680
Organism: Helicobacter pylori HUP-B14 (Prokaryotes > Bacteria > Campylobacterota > Helicobacter)
Projected from a reference pathway through KEGG orthologs, so not all of it need apply to this organism.
Class: Metabolism > Energy metabolism

Methane is metabolized principally by methanotrophs and methanogens in the global carbon cycle. Methanotrophs consume methane as the only source of carbon, while methanogens produce methane as a metabolic byproduct. Methylotrophs, which are microorganisms that can obtain energy for growth by oxidizing one-carbon compounds, such as methanol and methane, are situated between methanotrophs and methanogens. Methanogens can obtain energy for growth by converting a limited number of substrates to methane under anaerobic conditions. Three types of methanogenic pathways are known: CO2 to methane, methanol to methane, and acetate to methane. Methanogens use 2-mercaptoethanesulfonate (CoM; coenzyme M) as the terminal methyl carrier in methanogenesis and have four enzymes for CoM biosynthesis. Coenzyme B-Coenzyme M heterodisulfide reductase (Hdr), requiring for the final reaction steps of methanogenic pathway, is divided into two types: cytoplasmic HdrABC in most methanogens and membrane-bound HdrED in Methanosarcina species. In methanotrophs and methyltrophs methane is oxidized to form formaldehyde, which is at the diverging point for further oxidation to CO2 for energy source and assimilation for biosynthesis. There are three pathways that convert formaldehyde to C2 or C3 compounds: serine pathway, ribulose monophosphate pathway, and xylulose monophosphate pathway. The first two pathways are found in prokaryotes and the third is found in yeast. As a special case of methylotrophs, various amines can be used as carbon sources in trimethylamine metabolism.

## Serine biosynthesis, glycerate-3P => serine (module M00020, partly present)
1) 3-Phospho-D-glycerate => 3-Phosphonooxypyruvate. 3-Phospho-D-glycerate + NAD+ <=> 3-Phosphonooxypyruvate + NADH + H+ (R01513, EC 1.1.1.95). Catalysed by D-3-phosphoglycerate dehydrogenase / 2-oxoglutarate reductase: HPB14_04920.
2) 3-Phosphonooxypyruvate => O-Phospho-L-serine. Reaction R04173. No gene is listed for this step.
3) O-Phospho-L-serine => L-Serine. O-Phospho-L-serine + H2O <=> L-Serine + Orthophosphate (R00582, EC 3.1.3.3). Catalysed by phosphoserine phosphatase: HPB14_03410.

## Formaldehyde assimilation, xylulose monophosphate pathway (module M00344, partly present)
1) Formaldehyde => Glycerone. Reaction R01440. No gene is listed for this step.
2) Glycerone => Glycerone phosphate. Reaction R01011. No gene is listed for this step.
3) Glycerone phosphate <=> D-Fructose 1,6-bisphosphate. D-Fructose 1,6-bisphosphate <=> Glycerone phosphate + D-Glyceraldehyde 3-phosphate (R01068, EC 4.1.2.13). Catalysed by fructose-bisphosphate aldolase, class II: HPB14_00850.
4) D-Fructose 1,6-bisphosphate => D-Fructose 6-phosphate. D-Fructose 1,6-bisphosphate + H2O <=> D-Fructose 6-phosphate + Orthophosphate (R00762, EC 3.1.3.11). Catalysed by fructose-1,6-bisphosphatase I: HPB14_07470.

## Further reactions
* Glycine => L-Serine. 5,10-Methylenetetrahydrofolate + Glycine + H2O <=> Tetrahydrofolate + L-Serine (R00945, EC 2.1.2.1). Catalysed by glycine hydroxymethyltransferase: HPB14_00885.
* 2-Phospho-D-glycerate <=> Phosphoenolpyruvate. 2-Phospho-D-glycerate <=> Phosphoenolpyruvate + H2O (R00658, EC 4.2.1.11). Catalysed by enolase 1/2/3: eno (HPB14_00745).
* Acetate <=> Acetyl phosphate. ATP + Acetate <=> ADP + Acetyl phosphate (R00315, EC 2.7.2.1). Catalysed by acetate kinase: HPB14_04390.
* Acetyl phosphate <=> Acetyl-CoA. Acetyl-CoA + Orthophosphate <=> CoA + Acetyl phosphate (R00230, EC 2.3.1.8). Catalysed by phosphate acetyltransferase: HPB14_04405.
* Acetate <=> Acetyl-CoA. ATP + Acetate + CoA <=> AMP + Diphosphate + Acetyl-CoA (R00235, EC 6.2.1.1). Catalysed by acetyl-CoA synthetase: HPB14_01960.
* L-Serine => 5,10-Methylenetetrahydromethanopterin. L-Serine + 5,6,7,8-Tetrahydromethanopterin <=> 5,10-Methylenetetrahydromethanopterin + Glycine + H2O (R09099, EC 2.1.2.1). Catalysed by glycine hydroxymethyltransferase: HPB14_00885.
* 2-Phospho-D-glycerate <=> 3-Phospho-D-glycerate (R01518, EC 5.4.2.12). Catalysed by 2,3-bisphosphoglycerate-independent phosphoglycerate mutase: HPB14_04735.
* Pyruvate => Phosphoenolpyruvate. ATP + Pyruvate + H2O <=> AMP + Phosphoenolpyruvate + Orthophosphate (R00199, EC 2.7.9.2). Catalysed by pyruvate, water dikinase: HPB14_00585.
